Folate biosynthesis in an organism or community that the file does not name
Subsystem of SRR9222265.asm1 (Gibbons-Lab/2021_microbiome_course_data), a genome-scale metabolic model of an organism or community that the file does not name. It holds 6 reactions and 3 genes.
The model file names no subsystems; reactions are grouped by the subsystem or pathway that their identifiers have in BiGG, VMH, KEGG or MetaCyc, so a group may be only a fragment of its pathway.

1. DACL
   4-aminobenzoate-glutamate + H2O + H+ ⇌ 4-Aminobenzoate + D-Glutamate  (cytosol)

2. Dihydropteroate synthase (DHPS)
   2 Amino 4 hydroxy 6 hydroxymethyl 7 8 dihydropteridine + 4-Aminobenzoate → Dihydropteroate + H2O  (cytosol)
   Genes: k141_145_230

3. Dihydrofolate:NAD+ oxidoreductase (DHFOR), EC 1.5.1.3
   Folate + H+ + NADH → 7,8-Dihydrofolate + NAD+  (cytosol)
   Genes: k141_98_245

4. Dihydroneopterin aldolase (DHNPA_1)
   Dihydroneopterin → 2 Amino 4 hydroxy 6 hydroxymethyl 7 8 dihydropteridine + Glycolaldehyde  (cytosol)
   Genes: k141_274_37

5. 5,6,7,8-Tetrahydrofolate:NAD+ oxidoreductase (THFOR1), EC 1.5.1.3
   Folate + 2 H+ + 2 NADH → 2 NAD+ + 5,6,7,8-Tetrahydrofolate  (cytosol)
   Genes: k141_98_245

6. 5,6,7,8-Tetrahydrofolate:NADP+ oxidoreductase (THFOR2), EC 1.5.1.3
   Folate + 2 H+ + 2 NADPH → 2 NADP+ + 5,6,7,8-Tetrahydrofolate  (cytosol)
   Genes: k141_98_245